A KEGG organism pathway
Organism: Zymomonas mobilis subsp. mobilis ATCC 10988 (Prokaryotes > Bacteria > Alphaproteobacteria > Zymomonas)
Genes are placed on KEGG's reference pathway by orthology. The organism may not use every step.

Reaction sequence 1
1. Sulfate => Adenylyl sulfate. ATP + Sulfate <=> Diphosphate + Adenylyl sulfate (R00529, EC 2.7.7.4). Catalysed by sulfate adenylyltransferase subunit 1: Zmob_1195; sulfate adenylyltransferase subunit 2: Zmob_1194.
2. Adenylyl sulfate => 3'-Phosphoadenylyl sulfate. ATP + Adenylyl sulfate <=> ADP + 3'-Phosphoadenylyl sulfate (R00509, EC 2.7.1.25). Catalysed by adenylylsulfate kinase: Zmob_1196.
3. 3'-Phosphoadenylyl sulfate => Sulfite. Thioredoxin + 3'-Phosphoadenylyl sulfate <=> Thioredoxin disulfide + Sulfite + Adenosine 3',5'-bisphosphate (R02021, EC 1.8.4.8). Catalysed by phosphoadenosine phosphosulfate reductase: Zmob_1192.
4. Sulfite => Hydrogen sulfide. Hydrogen sulfide + 3 NADP+ + 3 H2O <=> Sulfite + 3 NADPH + 3 H+ (R00858, EC 1.8.1.2). Catalysed by sulfite reductase (NADPH) flavoprotein alpha-component: Zmob_1190; sulfite reductase (NADPH) hemoprotein beta-component: Zmob_1191.

Further reactions
Hydrogen sulfide => L-Cysteine. O-Acetyl-L-serine + Hydrogen sulfide <=> L-Cysteine + Acetate (R00897, EC 2.5.1.47). Catalysed by cysteine synthase: Zmob_0473, Zmob_0537.

Name of this pathway: Sulfur cycle - Zymomonas mobilis subsp. mobilis ATCC 10988
KEGG pathway zmm01320
Class: Pathway map

Sulfur is one of the six most common chemical elements CHNOPS that constitute living organisms. This map shows a biogeochemical cycle of sulfur compounds and how different microorganisms are responsible for chemical transformations under different environments including atmospheric, hydrospheric and lithospheric environments. Details of chemical reactions and responsible enzymes are shown in map00920 for Sulfur metabolism. Here chemical transformations are represented by KEGG modules, including sulfur reduction from elemental sulfur to hydrogen sulfide by sulfur-reducing bacteria and archaea, sulfide oxidation from hydrogen sulfide to elemental sulfur by sulfur-oxidizing phototrophs, sulfur oxidataion from thiosulfate to sulfate by sulfur-oxidizing chemotrophs, dissimilatory sulfate reduction by sulfate-reducing bacteria and archaea, and assimilatory sulfate reduction by both prokaryotes and eukaryotes excluding animals.

Modules complete in this genome
Cysteine biosynthesis, serine => cysteine (M00021)
Assimilatory sulfate reduction, sulfate => H2S (M00176)
